MEint3864Balanced (celawson87/reverseEcology): Lysine Biosynthesis DAP Pathway
Organism: an organism or community that the file does not name
4 reactions and 4 genes.

1. N6-Acetyl-LL-2,6-diaminoheptanedioate amidohydrolase (rxn01972), EC 3.5.1.47
   H2O + N-acetyl-LL-2,6-diaminopimelate <-> Acetate + LL-2,6-Diaminopimelate  (cytoplasm)
   Genes: kb|g.236119.CDS.251

2. LL-2,6-Diaminoheptanedioate 2-epimerase (rxn01974), EC 5.1.1.7
   LL-2,6-Diaminopimelate <-> meso-2,6-Diaminopimelate  (cytoplasm)
   Genes: kb|g.236119.CDS.308

3. meso-2,6-Diaminoheptanedioate carboxy-lyase (rxn00313), EC 4.1.1.20
   H+ + meso-2,6-Diaminopimelate -> CO2 + L-Lysine  (cytoplasm)
   Genes: kb|g.236119.CDS.478

4. Succinyl-CoA:2,3,4,5-tetrahydropyridine-2,6-dicarboxylate (rxn03031), EC 2.3.1.117
   H2O + Succinyl-CoA + tetrahydrodipicolinate -> CoA + N-Succinyl-L-2-amino-6-oxopimelate  (cytoplasm)
   Genes: kb|g.236119.CDS.616